# Metabolic pathways - Mesorhizobium loti NZP2037 (part 7 of 10)
KEGG pathway mln01100
Organism: Mesorhizobium loti NZP2037 (Prokaryotes > Bacteria > Alphaproteobacteria > Mesorhizobium)
Derived from the reference map by orthology, which does not show that the pathway is active here.

Further reactions:
(R)-3-Hydroxybutanoyl-CoA <=> Poly-beta-hydroxybutyrate. n (R)-3-Hydroxybutanoyl-CoA <=> Poly-beta-hydroxybutyrate + n CoA (R04254, EC 2.3.1.304). Catalysed by poly[(R)-3-hydroxyalkanoate] polymerase subunit PhaC: A9174_21235.
Poly-beta-hydroxybutyrate <=> (R)-3-((R)-3-Hydroxybutanoyloxy)butanoate. Poly-beta-hydroxybutyrate + H2O <=> Poly[(R)-3-hydroxybutanoate]x + (R)-3-((R)-3-Hydroxybutanoyloxy)butanoate (R05118, EC 3.1.1.75). Catalysed by poly(3-hydroxybutyrate) depolymerase: A9174_04130.
3-Oxopropanoate <=> beta-Alanine. L-Alanine + 3-Oxopropanoate <=> Pyruvate + beta-Alanine (R00907, EC 2.6.1.18). Catalysed by beta-alanine--pyruvate transaminase: A9174_18135.
3-Oxopropanoate <=> beta-Alanine. beta-Alanine + 2-Oxoglutarate <=> 3-Oxopropanoate + L-Glutamate (R00908, EC 2.6.1.19). Catalysed by 4-aminobutyrate aminotransferase: A9174_00215.
Methylmalonate <=> (R)-Methylmalonyl-CoA. Methylmalonate + CoA + ATP <=> (R)-Methylmalonyl-CoA + AMP + Diphosphate (R03383, EC 6.2.1.-). Catalysed by malonyl-CoA/methylmalonyl-CoA synthetase: A9174_03475.
Propanoyl-CoA <=> Enzyme N6-(S-propyldihydrolipoyl)lysine. Propanoyl-CoA + Enzyme N6-(dihydrolipoyl)lysine <=> CoA + Enzyme N6-(S-propyldihydrolipoyl)lysine (R10998, EC 2.3.1.168). Catalysed by 2-oxoisovalerate dehydrogenase E2 component (dihydrolipoyl transacylase): A9174_04450.
2-Chloro-3-oxoadipate <=> 2,5-Dichloro-4-oxohex-2-enedioate. 2,5-Dichloro-4-oxohex-2-enedioate + 2 NADH + 2 H+ <=> 2-Chloro-3-oxoadipate + Hydrochloric acid + 2 NAD+ (R06848, EC 1.3.1.32). Catalysed by maleylacetate reductase: A9174_15425.
2,5-Dichloro-4-oxohex-2-enedioate <=> 2,5-Dichloro-carboxymethylenebut-2-en-4-olide. 2,5-Dichloro-carboxymethylenebut-2-en-4-olide + H2O <=> 2,5-Dichloro-4-oxohex-2-enedioate (R06835, EC 3.1.1.45). Catalysed by carboxymethylenebutenolidase: A9174_18635, A9174_20230.
L-Glutamate <=> L-Glutamine. L-Glutamine + H2O <=> L-Glutamate + Ammonia (R00256, EC 3.5.1.2, 6.3.5.5). Catalysed by glutaminase: A9174_23960; carbamoyl-phosphate synthase large subunit: A9174_12100; carbamoyl-phosphate synthase small subunit: A9174_12195; phosphoribosylformylglycinamidine synthase subunit PurQ / glutaminase: A9174_24535.
L-Glutamate <=> D-Glutamate (R00260, EC 5.1.1.3). Catalysed by glutamate racemase: A9174_24625.
2-Oxoglutarate <=> L-Glutamate. 2 L-Glutamate + NADP+ <=> L-Glutamine + 2-Oxoglutarate + NADPH + H+ (R00114, EC 1.4.1.13). Catalysed by glutamate synthase (NADPH) large chain: A9174_09725; glutamate synthase (NADPH) small chain: gltD.
L-Glutamate <=> (S)-1-Pyrroline-5-carboxylate. (S)-1-Pyrroline-5-carboxylate + NAD+ + 2 H2O <=> L-Glutamate + NADH + H+ (R00707, EC 1.2.1.88). Catalysed by RHH-type transcriptional regulator, proline utilization regulon repressor / proline dehydrogenase / delta 1-pyrroline-5-carboxylate dehydrogenase: A9174_20495.
2-Oxoglutarate <=> L-Glutamate. L-Glutamate + NAD+ + H2O <=> 2-Oxoglutarate + Ammonia + NADH + H+ (R00243, EC 1.4.1.2). Catalysed by glutamate dehydrogenase: A9174_05755.
Glyoxylate <=> 2-Hydroxy-3-oxopropanoate. 2 Glyoxylate <=> 2-Hydroxy-3-oxopropanoate + CO2 (R00013, EC 4.1.1.47). Catalysed by tartronate-semialdehyde synthase: A9174_23785.
Glyoxylate <=> Glycolate. Glycolate + NADP+ <=> Glyoxylate + NADPH + H+ (R00465, EC 1.1.1.79). Catalysed by glyoxylate/hydroxypyruvate reductase: A9174_00350, A9174_13315.
(4R)-4-Hydroxy-2-oxoglutarate <=> L-erythro-4-Hydroxyglutamate. L-erythro-4-Hydroxyglutamate + 2-Oxoglutarate <=> (4R)-4-Hydroxy-2-oxoglutarate + L-Glutamate (R05052, EC 2.6.1.1). Catalysed by aspartate aminotransferase: A9174_09880, A9174_12020, A9174_32580; aspartate aminotransferase: A9174_23180.
L-erythro-4-Hydroxyglutamate <=> L-1-Pyrroline-3-hydroxy-5-carboxylate. L-1-Pyrroline-3-hydroxy-5-carboxylate + NAD+ + 2 H2O <=> L-erythro-4-Hydroxyglutamate + NADH + H+ (R04444, EC 1.2.1.88). Catalysed by RHH-type transcriptional regulator, proline utilization regulon repressor / proline dehydrogenase / delta 1-pyrroline-5-carboxylate dehydrogenase: A9174_20495.
L-erythro-4-Hydroxyglutamate <=> L-1-Pyrroline-3-hydroxy-5-carboxylate. L-1-Pyrroline-3-hydroxy-5-carboxylate + NADP+ + 2 H2O <=> L-erythro-4-Hydroxyglutamate + NADPH + H+ (R04445, EC 1.2.1.88). Catalysed by RHH-type transcriptional regulator, proline utilization regulon repressor / proline dehydrogenase / delta 1-pyrroline-5-carboxylate dehydrogenase: A9174_20495.
L-erythro-4-Hydroxyglutamate <=> L-4-Hydroxyglutamate semialdehyde. L-erythro-4-Hydroxyglutamate + NADH + H+ <=> L-4-Hydroxyglutamate semialdehyde + NAD+ + H2O (R05051, EC 1.2.1.88). Catalysed by RHH-type transcriptional regulator, proline utilization regulon repressor / proline dehydrogenase / delta 1-pyrroline-5-carboxylate dehydrogenase: A9174_20495.
(4R)-4-Hydroxy-2-oxoglutarate <=> L-erythro-4-Hydroxyglutamate. D-Aspartate + (4R)-4-Hydroxy-2-oxoglutarate <=> Oxaloacetate + L-erythro-4-Hydroxyglutamate (R05053, EC 2.6.1.21). Catalysed by D-alanine transaminase: A9174_23200.
Glyoxylate <=> Glycolate. Glycolate + Acceptor <=> Glyoxylate + Reduced acceptor (R00476, EC 1.1.99.14). Catalysed by glycolate dehydrogenase FAD-linked subunit: A9174_14370; glycolate dehydrogenase FAD-binding subunit: A9174_14380; glycolate dehydrogenase iron-sulfur subunit: A9174_14385.
L-Serine + Glyoxylate <=> Glycine + Hydroxypyruvate. L-Serine + Pyruvate <=> Hydroxypyruvate + L-Alanine (R00585, EC 2.6.1.51). Catalysed by alanine-glyoxylate transaminase / serine-glyoxylate transaminase / serine-pyruvate transaminase: A9174_19870.
Glycolaldehyde <=> Glycolate. Glycolaldehyde + NAD+ + H2O <=> Glycolate + NADH + H+ (R01333, EC 1.2.1.21). Catalysed by lactaldehyde dehydrogenase / glycolaldehyde dehydrogenase: A9174_30445.
Pyridoxine <=> Pyridoxine phosphate. ATP + Pyridoxine <=> ADP + Pyridoxine phosphate (R01909, EC 2.7.1.35). Catalysed by pyridoxine kinase: A9174_05665.
Hydroxypyruvate <=> 2-Hydroxy-3-oxopropanoate (R01394, EC 5.3.1.22). Catalysed by hydroxypyruvate isomerase: A9174_23780, A9174_27880.
Glycine <=> L-2-Amino-3-oxobutanoic acid. Acetyl-CoA + Glycine <=> CoA + L-2-Amino-3-oxobutanoic acid (R00371, EC 2.3.1.29). Catalysed by glycine C-acetyltransferase: A9174_25875.
Glycine <=> L-Threonine. L-Threonine <=> Glycine + Acetaldehyde (R00751, EC 4.1.2.48). Catalysed by threonine aldolase: A9174_09720.
L-Threonine <=> L-2-Amino-3-oxobutanoic acid. L-Threonine + NAD+ <=> L-2-Amino-3-oxobutanoic acid + NADH + H+ (R01465, EC 1.1.1.103). Catalysed by threonine 3-dehydrogenase: A9174_25870.
Ammonia <=> Carbamoyl phosphate. ATP + Ammonia + HCO3- <=> ADP + Carbamoyl phosphate + H2O (R00150, EC 2.7.2.2). Catalysed by carbamate kinase: A9174_15015.
L-Aspartate <=> D-Aspartate (R00491, EC 5.1.1.13). Catalysed by aspartate racemase: A9174_10735.
Pyruvate <=> (S)-Lactate. (S)-Lactate + 2 Ferricytochrome c <=> Pyruvate + 2 Ferrocytochrome c + 2 H+ (R00196, EC 1.1.2.3). Catalysed by L-lactate dehydrogenase (cytochrome): A9174_11435, lldD (A9174_14355), lldD (A9174_16635).
Acetate <=> Acetyl adenylate. ATP + Acetate <=> Diphosphate + Acetyl adenylate (R00316, EC 6.2.1.1). Catalysed by acetyl-CoA synthetase: A9174_05815, A9174_16740.
Acetyl adenylate <=> Acetyl-CoA. Acetyl adenylate + CoA <=> AMP + Acetyl-CoA (R00236, EC 6.2.1.1). Catalysed by acetyl-CoA synthetase: A9174_05815, A9174_16740.
Acetaldehyde <=> Acetate. Acetaldehyde + NAD+ + H2O <=> Acetate + NADH + H+ (R00710, EC 1.2.1.3). Catalysed by aldehyde dehydrogenase (NAD+): A9174_03400, A9174_13305, A9174_15570, A9174_15965, A9174_32185.
Acetaldehyde <=> Acetate. Acetaldehyde + NADP+ + H2O <=> Acetate + NADPH + H+ (R00711, EC 1.2.1.-). Catalysed by aldehyde dehydrogenase: A9174_13805.
Methylphosphonate <=> alpha-D-Ribose 1-methylphosphonate 5-triphosphate. ATP + Methylphosphonate <=> alpha-D-Ribose 1-methylphosphonate 5-triphosphate + Adenine (R10185, EC 2.7.8.37). Catalysed by alpha-D-ribose 1-methylphosphonate 5-triphosphate synthase subunit PhnL: A9174_08675; alpha-D-ribose 1-methylphosphonate 5-triphosphate synthase subunit PhnI: A9174_08700; alpha-D-ribose 1-methylphosphonate 5-triphosphate synthase subunit PhnH: A9174_08705; alpha-D-ribose 1-methylphosphonate 5-triphosphate synthase subunit PhnG: A9174_08710.
alpha-D-Ribose 1-methylphosphonate 5-triphosphate <=> alpha-D-Ribose 1-methylphosphonate 5-phosphate. alpha-D-Ribose 1-methylphosphonate 5-triphosphate + H2O <=> alpha-D-Ribose 1-methylphosphonate 5-phosphate + Diphosphate (R10186, EC 3.6.1.63). Catalysed by alpha-D-ribose 1-methylphosphonate 5-triphosphate diphosphatase: A9174_02445, A9174_15630.
alpha-D-Ribose 1-methylphosphonate 5-phosphate <=> alpha-D-Ribose 1,2-cyclic phosphate 5-phosphate. alpha-D-Ribose 1-methylphosphonate 5-phosphate + S-Adenosyl-L-methionine + Reduced acceptor <=> alpha-D-Ribose 1,2-cyclic phosphate 5-phosphate + Methane + L-Methionine + 5'-Deoxyadenosine + Acceptor (R10204, EC 4.7.1.1). Catalysed by alpha-D-ribose 1-methylphosphonate 5-phosphate C-P lyase: A9174_08685.
alpha-D-Ribose 1,2-cyclic phosphate 5-phosphate <=> D-Ribose 1,5-bisphosphate. alpha-D-Ribose 1,2-cyclic phosphate 5-phosphate + H2O <=> D-Ribose 1,5-bisphosphate (R10205, EC 3.1.4.55). Catalysed by phosphoribosyl 1,2-cyclic phosphate phosphodiesterase: A9174_23115.
D-Ribose 1,5-bisphosphate <=> 5-Phospho-alpha-D-ribose 1-diphosphate. D-Ribose 1,5-bisphosphate + ATP <=> 5-Phospho-alpha-D-ribose 1-diphosphate + ADP (R06836, EC 2.7.4.23). Catalysed by ribose 1,5-bisphosphokinase: A9174_02450.
(S)-Lactate <=> Lactoyl-CoA. Lactoyl-CoA + Propanoate <=> (S)-Lactate + Propanoyl-CoA (R01449, EC 2.8.3.1). Catalysed by propionate CoA-transferase: A9174_09660.
Methylglyoxal <=> Pyruvate. Methylglyoxal + NAD+ + H2O <=> Pyruvate + NADH + H+ (R00203, EC 1.2.1.22). Catalysed by lactaldehyde dehydrogenase / glycolaldehyde dehydrogenase: A9174_30445.
Pyruvate <=> (R)-Lactate. (R)-Lactate + 2 Ferricytochrome c <=> Pyruvate + 2 Ferrocytochrome c + 2 H+ (R00197, EC 1.1.2.4). Catalysed by D-lactate dehydrogenase (cytochrome): A9174_18670.
Acetyl phosphate <=> Acetate. Acetyl phosphate + H2O <=> Acetate + Orthophosphate (R00317, EC 3.6.1.7). Catalysed by acylphosphatase: A9174_27495.
Pyruvate <=> Acetyl-CoA. Pyruvate + CoA + NAD+ <=> Acetyl-CoA + CO2 + NADH + H+ (R00209, EC 1.2.1.104). Catalysed by pyruvate dehydrogenase E1 component subunit alpha: A9174_23280; pyruvate dehydrogenase E1 component subunit beta: A9174_23275; pyruvate dehydrogenase E1 component: A9174_34620; dihydrolipoyl dehydrogenase: A9174_04455, A9174_05070, A9174_23255; pyruvate dehydrogenase E2 component (dihydrolipoyllysine-residue acetyltransferase): A9174_07460, A9174_23270.
Pyruvate <=> L-Cysteine. L-Cysteine + H2O <=> Hydrogen sulfide + Pyruvate + Ammonia (R00782, EC 4.4.1.1, 4.4.1.13). Catalysed by cystathionine gamma-lyase: A9174_04330, A9174_18385; cysteine-S-conjugate beta-lyase: A9174_26485.
L-Cystine <=> Thiocysteine. L-Cystine + H2O <=> Pyruvate + Ammonia + Thiocysteine (R02408, EC 4.4.1.1, 4.4.1.13). Catalysed by cystathionine gamma-lyase: A9174_04330, A9174_18385; cysteine-S-conjugate beta-lyase: A9174_26485.
L-Cysteate <=> 3-Sulfopyruvate. L-Cysteate + 2-Oxoglutarate <=> 3-Sulfopyruvate + L-Glutamate (R02433, EC 2.6.1.1). Catalysed by aspartate aminotransferase: A9174_09880, A9174_12020, A9174_32580; aspartate aminotransferase: A9174_23180.
L-Cysteate <=> Pyruvate. L-Cysteate + H2O <=> Pyruvate + HSO3- + Ammonia (R07634, EC 4.4.1.25). Catalysed by L-cysteate sulfo-lyase: A9174_10725.
Pyruvate <=> D-Alanine. D-Alanine + 2-Oxoglutarate <=> Pyruvate + D-Glutamate (R01148, EC 2.6.1.21). Catalysed by D-alanine transaminase: A9174_23200.
D-Alanine <=> D-Alanyl-D-alanine. ATP + 2 D-Alanine <=> ADP + Orthophosphate + D-Alanyl-D-alanine (R01150, EC 6.3.2.4). Catalysed by D-alanine-D-alanine ligase: A9174_17440, A9174_18450.
Pyruvate <=> D-Alanine. D-Amino acid + Pyruvate <=> 2-Oxo acid + D-Alanine (R01344, EC 2.6.1.21). Catalysed by D-alanine transaminase: A9174_23200.
Pyruvate <=> Mercaptopyruvate. Mercaptopyruvate + Thioredoxin <=> Hydrogen sulfide + Pyruvate + Thioredoxin disulfide (R03105, EC 2.8.1.2). Catalysed by thiosulfate/3-mercaptopyruvate sulfurtransferase: sseA (A9174_23380).
L-Cysteine <=> D-Cysteine (R00903, EC 5.1.1.10). Catalysed by amino-acid racemase: A9174_05880.
D-Cysteine <=> Pyruvate. D-Cysteine + H2O <=> Hydrogen sulfide + Ammonia + Pyruvate (R01874, EC 4.4.1.15). Catalysed by D-cysteine desulfhydrase: A9174_33695.
3-Sulfinylpyruvate <=> 3-Sulfino-L-alanine. 3-Sulfino-L-alanine + 2-Oxoglutarate <=> 3-Sulfinylpyruvate + L-Glutamate (R02619, EC 2.6.1.1). Catalysed by aspartate aminotransferase: A9174_09880, A9174_12020, A9174_32580; aspartate aminotransferase: A9174_23180.
L-Cysteine + [Enzyme]-cysteine <=> [Enzyme]-S-sulfanylcysteine. [Enzyme]-cysteine + L-Cysteine <=> [Enzyme]-S-sulfanylcysteine + L-Alanine (R07460, EC 2.8.1.7). Catalysed by cysteine desulfurase: A9174_24725.
Mercaptopyruvate <=> L-Cysteine. L-Cysteine + 2-Oxoglutarate <=> Mercaptopyruvate + Glutamate (R00896, EC 2.6.1.1). Catalysed by aspartate aminotransferase: A9174_09880, A9174_12020, A9174_32580; aspartate aminotransferase: A9174_23180.
Phosphoenolpyruvate <=> Pyruvate. Nucleoside triphosphate + Pyruvate <=> NDP + Phosphoenolpyruvate (R02320, EC 2.7.1.40). Catalysed by pyruvate kinase: A9174_06710.
Oxaloacetate <=> L-Aspartate. L-Aspartate + H2O + Oxygen <=> Oxaloacetate + Ammonia + Hydrogen peroxide (R00357, EC 1.4.3.16). Catalysed by L-aspartate oxidase: A9174_32765.
Glyoxylate <=> Glycolate. Glycolate + NAD+ <=> Glyoxylate + NADH + H+ (R00717, EC 1.1.1.26). Catalysed by glyoxylate reductase: A9174_00030.
2-Oxoglutarate <=> Succinyl-CoA. 2-Oxoglutarate + CoA + NAD+ <=> Succinyl-CoA + CO2 + NADH + H+ (R08549, EC 1.2.1.105). Catalysed by 2-oxoglutarate dehydrogenase E1 component: A9174_05050; dihydrolipoyl dehydrogenase: A9174_04455, A9174_05070, A9174_23255; 2-oxoglutarate dehydrogenase E2 component (dihydrolipoamide succinyltransferase): A9174_05055.
D-Glutamate <=> D-Glutamine. D-Glutamine + H2O <=> D-Glutamate + Ammonia (R01579, EC 3.5.1.2). Catalysed by glutaminase: A9174_23960; phosphoribosylformylglycinamidine synthase subunit PurQ / glutaminase: A9174_24535.
L-Glutamine <=> D-Glutamine (R00579, EC 5.1.1.10). Catalysed by amino-acid racemase: A9174_05880.
(3S)-Citramalyl-CoA <=> (S)-2-Methylmalate. Succinyl-CoA + (S)-2-Methylmalate <=> Succinate + (3S)-Citramalyl-CoA (R03154, EC 2.8.3.22). Catalysed by itaconate CoA-transferase: A9174_31755.
Long-chain acyl-[acyl-carrier protein] <=> 5'-Methylthioadenosine. Acyl-[acyl-carrier protein] + S-Adenosyl-L-methionine <=> Acyl-carrier protein + 5'-Methylthioadenosine + N-Acyl-L-homoserine lactone (R08940, EC 2.3.1.184). Catalysed by acyl homoserine lactone synthase: A9174_30765.
Succinate semialdehyde <=> 2,4-Dihydroxyhept-2-enedioate. Succinate semialdehyde + Pyruvate <=> 2,4-Dihydroxyhept-2-enedioate (R01647, EC 4.1.2.52). Catalysed by 4-hydroxy-2-oxoheptanedioate aldolase: A9174_00540, A9174_24510, A9174_33780.
2-Hydroxy-6-oxoocta-2,4,7-trienoate <=> 3-Vinylcatechol. 3-Vinylcatechol + Oxygen <=> 2-Hydroxy-6-oxoocta-2,4,7-trienoate (R05404, EC 1.13.11.2). Catalysed by catechol 2,3-dioxygenase: A9174_24495.
2-Methylpropanoyl-CoA <=> 2-Methylprop-2-enoyl-CoA. 2-Methylpropanoyl-CoA + Acceptor <=> 2-Methylprop-2-enoyl-CoA + Reduced acceptor (R02661, EC 1.3.8.7). Catalysed by acyl-CoA dehydrogenase: A9174_02195, A9174_09500.
2-Methylprop-2-enoyl-CoA <=> (S)-3-Hydroxyisobutyryl-CoA. 2-Methylprop-2-enoyl-CoA + H2O <=> (S)-3-Hydroxyisobutyryl-CoA (R04224, EC 4.2.1.17). Catalysed by enoyl-CoA hydratase: A9174_33625; 3-hydroxyacyl-CoA dehydrogenase / enoyl-CoA hydratase / 3-hydroxybutyryl-CoA epimerase: A9174_33455.
(S)-3-Hydroxyisobutyrate <=> (S)-Methylmalonate semialdehyde. (S)-3-Hydroxyisobutyrate + NAD+ <=> (S)-Methylmalonate semialdehyde + NADH + H+ (R05066, EC 1.1.1.31). Catalysed by 3-hydroxyisobutyrate dehydrogenase: A9174_10615, A9174_11785, A9174_20320.
(S)-Methylmalonate semialdehyde <=> Propanoyl-CoA. (S)-Methylmalonate semialdehyde + CoA + NAD+ <=> Propanoyl-CoA + CO2 + NADH + H+ (R00935, EC 1.2.1.27). Catalysed by malonate-semialdehyde dehydrogenase (acetylating) / methylmalonate-semialdehyde dehydrogenase: A9174_06080.
(S)-Methylmalonate semialdehyde <=> Methylmalonate. (S)-Methylmalonate semialdehyde + NAD+ + H2O <=> Methylmalonate + NADH + H+ (R03869, EC 1.2.1.3). Catalysed by aldehyde dehydrogenase (NAD+): A9174_03400, A9174_13305, A9174_15570, A9174_15965, A9174_32185.
(S)-Methylmalonate semialdehyde <=> L-3-Aminoisobutanoate. L-Alanine + (S)-Methylmalonate semialdehyde <=> Pyruvate + L-3-Aminoisobutanoate (R04187, EC 2.6.1.18). Catalysed by beta-alanine--pyruvate transaminase: A9174_18135.
2-Methylpropanoyl-CoA <=> [Dihydrolipoyllysine-residue (2-methylpropanoyl)transferase] S-(2-methylpropanoyl)dihydrolipoyllysine. 2-Methylpropanoyl-CoA + Enzyme N6-(dihydrolipoyl)lysine <=> CoA + [Dihydrolipoyllysine-residue (2-methylpropanoyl)transferase] S-(2-methylpropanoyl)dihydrolipoyllysine (R02662, EC 2.3.1.168). Catalysed by 2-oxoisovalerate dehydrogenase E2 component (dihydrolipoyl transacylase): A9174_04450.
D-Phenylalanine <=> Phenylpyruvate. D-Phenylalanine + H2O + Quinone <=> Phenylpyruvate + Ammonia + Hydroquinone (R01374, EC 1.4.5.1). Catalysed by D-amino-acid dehydrogenase: A9174_06055, A9174_33185, A9174_33810.
Phenylpyruvate <=> 2-Hydroxyphenylacetate. Phenylpyruvate + Oxygen <=> 2-Hydroxyphenylacetate + CO2 (R01372, EC 1.13.11.27). Catalysed by 4-hydroxyphenylpyruvate dioxygenase: A9174_25835.
D-Phenylalanine <=> Phenylpyruvate. D-Phenylalanine + 2-Oxoglutarate <=> Phenylpyruvate + D-Glutamate (R01582, EC 2.6.1.21). Catalysed by D-alanine transaminase: A9174_23200.
2-Phenylacetamide <=> Phenylacetic acid. 2-Phenylacetamide + H2O <=> Phenylacetic acid + Ammonia (R02540, EC 3.5.1.4). Catalysed by amidase: A9174_00875, A9174_03135, A9174_04555, A9174_09095, A9174_09920, A9174_15600.
Benzene-1,2,4-triol <=> 2-Maleylacetate. Benzene-1,2,4-triol + Oxygen <=> 2-Maleylacetate (R03891, EC 1.13.11.37). Catalysed by hydroxyquinol 1,2-dioxygenase: A9174_15410, A9174_15460.
Benzene-1,2,4-triol <=> 3-Hydroxy-cis,cis-muconate. Benzene-1,2,4-triol + Oxygen <=> 3-Hydroxy-cis,cis-muconate (R04061, EC 1.13.11.37). Catalysed by hydroxyquinol 1,2-dioxygenase: A9174_15410, A9174_15460.
3-Fumarylpyruvate <=> Fumarate + Pyruvate. 3-Fumarylpyruvate + H2O <=> Fumarate + Pyruvate (R01085, EC 3.7.1.20). Catalysed by fumarylpyruvate hydrolase: A9174_20610.
L-Phenylalanine <=> 2-Phenylacetamide. L-Phenylalanine + Oxygen <=> 2-Phenylacetamide + CO2 (R00698, EC 1.11.1.21). Catalysed by catalase-peroxidase: A9174_14485.
L-Phenylalanine <=> Phenethylamine. L-Phenylalanine <=> Phenethylamine + CO2 (R00699, EC 4.1.1.28). Catalysed by aromatic-L-amino-acid/L-tryptophan decarboxylase: A9174_03650, A9174_22115.
L-Phenylalanine <=> L-Tyrosine. Tetrahydrobiopterin + L-Phenylalanine + Oxygen <=> Dihydrobiopterin + L-Tyrosine + H2O (R01795, EC 1.14.16.1). Catalysed by phenylalanine-4-hydroxylase: A9174_03115.
Feruloyl-CoA <=> 4-Hydroxy-3-methoxyphenyl-beta-hydroxypropanoyl-CoA. Feruloyl-CoA + H2O <=> 4-Hydroxy-3-methoxyphenyl-beta-hydroxypropanoyl-CoA (R05772, EC 4.1.2.61). Catalysed by feruloyl-CoA hydratase/lyase: A9174_17315.
4-Hydroxy-3-methoxyphenyl-beta-hydroxypropanoyl-CoA <=> 4-Hydroxy-3-methoxy-benzaldehyde. 4-Hydroxy-3-methoxyphenyl-beta-hydroxypropanoyl-CoA <=> 4-Hydroxy-3-methoxy-benzaldehyde + Acetyl-CoA (R05773, EC 4.1.2.61). Catalysed by feruloyl-CoA hydratase/lyase: A9174_17315.
Ferulate <=> Feruloyl-CoA. Ferulate + CoA + ATP <=> Feruloyl-CoA + Products of ATP breakdown (R05744, EC 6.2.1.34). Catalysed by trans-feruloyl-CoA synthase: A9174_17310.
4-Coumaryl alcohol <=> p-Hydroxyphenyl lignin (R04007, EC 1.11.1.21). Catalysed by catalase-peroxidase: A9174_14485.
Coniferyl alcohol <=> Guaiacyl lignin (R02596, EC 1.11.1.21). Catalysed by catalase-peroxidase: A9174_14485.
Sinapyl alcohol <=> Syringyl lignin (R03919, EC 1.11.1.21). Catalysed by catalase-peroxidase: A9174_14485.
Itaconate <=> Itaconyl-CoA. ATP + Itaconate + CoA <=> ADP + Orthophosphate + Itaconyl-CoA (R02404, EC 6.2.1.5). Catalysed by succinyl-CoA synthetase alpha subunit: A9174_05045; succinyl-CoA synthetase beta subunit: A9174_05030.
Itaconate <=> Itaconyl-CoA. Succinyl-CoA + Itaconate <=> Succinate + Itaconyl-CoA (R02407, EC 2.8.3.-). Catalysed by itaconate CoA-transferase: A9174_31755.
2-Deoxy-5-keto-D-gluconic acid 6-phosphate <=> 2-Deoxy-5-keto-D-gluconic acid. 2-Deoxy-5-keto-D-gluconic acid + ATP <=> 2-Deoxy-5-keto-D-gluconic acid 6-phosphate + ADP (R05661, EC 2.7.1.92). Catalysed by 5-dehydro-2-deoxygluconokinase: A9174_02415, A9174_10630.
D-Fructose 6-phosphate <=> D-Fructose 1,6-bisphosphate. Diphosphate + D-Fructose 6-phosphate <=> Orthophosphate + D-Fructose 1,6-bisphosphate (R00764, EC 2.7.1.90). Catalysed by ATP-dependent phosphofructokinase / diphosphate-dependent phosphofructokinase: A9174_02265.
D-Ribulose 5-phosphate <=> D-Ribulose. ATP + D-Ribulose <=> ADP + D-Ribulose 5-phosphate (R01526, EC 2.7.1.47). Catalysed by D-ribulokinase: A9174_02800; D-ribulokinase: A9174_07560.
GTP <=> GMP. GTP + H2O <=> GMP + Diphosphate (R00426, EC 3.6.1.9). Catalysed by nucleoside triphosphate diphosphatase: A9174_23185.
GTP <=> Guanosine 3'-diphosphate 5'-triphosphate. ATP + GTP <=> AMP + Guanosine 3'-diphosphate 5'-triphosphate (R00429, EC 2.7.6.5). Catalysed by GTP diphosphokinase / guanosine-3',5'-bis(diphosphate) 3'-diphosphatase: A9174_27405; GTP pyrophosphokinase: A9174_12550.
Guanosine 3'-diphosphate 5'-triphosphate <=> Guanosine 3',5'-bis(diphosphate). Guanosine 3'-diphosphate 5'-triphosphate + H2O <=> Guanosine 3',5'-bis(diphosphate) + Orthophosphate (R03409, EC 3.6.1.11, 3.6.1.40). Catalysed by exopolyphosphatase / guanosine-5'-triphosphate,3'-diphosphate pyrophosphatase: A9174_25605, A9174_26430.
Guanosine 3',5'-bis(diphosphate) <=> GDP. Guanosine 3',5'-bis(diphosphate) + H2O <=> GDP + Diphosphate (R00336, EC 3.1.7.2). Catalysed by GTP diphosphokinase / guanosine-3',5'-bis(diphosphate) 3'-diphosphatase: A9174_27405.
GDP <=> GTP. GTP + Pyruvate <=> GDP + Phosphoenolpyruvate (R00430, EC 2.7.1.40). Catalysed by pyruvate kinase: A9174_06710.
GTP <=> 3',5'-Cyclic GMP. GTP <=> 3',5'-Cyclic GMP + Diphosphate (R00434, EC 4.6.1.1). Catalysed by adenylate cyclase: A9174_04020.
Guanine <=> GMP. GMP + Diphosphate <=> Guanine + 5-Phospho-alpha-D-ribose 1-diphosphate (R01229, EC 2.4.2.22, 2.4.2.8). Catalysed by hypoxanthine phosphoribosyltransferase: A9174_07960; xanthine phosphoribosyltransferase: A9174_24255.
Xanthine <=> Xanthosine 5'-phosphate. Xanthosine 5'-phosphate + Diphosphate <=> Xanthine + 5-Phospho-alpha-D-ribose 1-diphosphate (R02142, EC 2.4.2.22, 2.4.2.8). Catalysed by hypoxanthine phosphoribosyltransferase: A9174_07960; xanthine phosphoribosyltransferase: A9174_24255.
Xanthosine 5'-phosphate <=> Xanthosine. Xanthosine 5'-phosphate + H2O <=> Xanthosine + Orthophosphate (R02719, EC 3.1.3.5). Catalysed by 5'/3'-nucleotidase: A9174_07495, A9174_20835; 5'-nucleotidase / UDP-sugar diphosphatase: A9174_09780.
Xanthosine <=> Xanthine. Xanthosine + Orthophosphate <=> Xanthine + alpha-D-Ribose 1-phosphate (R02297, EC 2.4.2.1). Catalysed by purine-nucleoside phosphorylase: A9174_09255; purine-nucleoside phosphorylase: A9174_21900.
dGTP <=> dGMP. dGTP + H2O <=> dGMP + Diphosphate (R01855, EC 3.6.1.-). Catalysed by XTP/dITP diphosphohydrolase: A9174_03895.
dGTP <=> Deoxyguanosine. dGTP + H2O <=> Deoxyguanosine + Triphosphate (R01856, EC 3.1.5.1). Catalysed by dGTPase: A9174_20785.
Deoxyguanosine <=> dGMP. dGMP + H2O <=> Deoxyguanosine + Orthophosphate (R01968, EC 3.1.3.5, 3.1.3.89). Catalysed by 5'/3'-nucleotidase: A9174_07495, A9174_20835; 5'-nucleotidase: A9174_27300; 5'-nucleotidase / UDP-sugar diphosphatase: A9174_09780.
Deoxyguanosine <=> Guanine. Deoxyguanosine + Orthophosphate <=> Guanine + 2-Deoxy-D-ribose 1-phosphate (R01969, EC 2.4.2.1). Catalysed by purine-nucleoside phosphorylase: A9174_09255; purine-nucleoside phosphorylase: A9174_21900.
Dihydrofolate <=> Folate. Dihydrofolate + NAD+ <=> Folate + NADH + H+ (R02235, EC 1.5.1.3). Catalysed by dihydrofolate reductase: A9174_18835.
Folate <=> Tetrahydrofolate. Tetrahydrofolate + 2 NAD+ <=> Folate + 2 NADH + 2 H+ (R00937, EC 1.5.1.3). Catalysed by dihydrofolate reductase: A9174_18835.
Folinic acid <=> 5,10-Methenyltetrahydrofolate. ATP + Folinic acid + H+ <=> ADP + Orthophosphate + 5,10-Methenyltetrahydrofolate (R02301, EC 6.3.3.2). Catalysed by 5-formyltetrahydrofolate cyclo-ligase: A9174_06205, A9174_23350.
Tetrahydrofolate <=> 10-Formyltetrahydrofolate. L-Methionyl-tRNA + 10-Formyltetrahydrofolate <=> Tetrahydrofolate + N-Formylmethionyl-tRNA (R03940, EC 2.1.2.9). Catalysed by methionyl-tRNA formyltransferase: A9174_03020.
Tetrahydrofolate <=> 5,10-Methenyltetrahydrofolate. 5'-Phosphoribosylglycinamide + 5,10-Methenyltetrahydrofolate + H2O <=> 5'-Phosphoribosyl-N-formylglycinamide + Tetrahydrofolate (R04326, EC 2.1.2.2). Catalysed by phosphoribosylglycinamide formyltransferase 1: A9174_26610.
Folate <=> Tetrahydrofolate. Tetrahydrofolate + 2 NADP+ <=> Folate + 2 NADPH + 2 H+ (R00940, EC 1.5.1.3). Catalysed by dihydrofolate reductase: A9174_18835.
Dihydrofolate <=> Folate. Dihydrofolate + NADP+ <=> Folate + NADPH + H+ (R02236, EC 1.5.1.3). Catalysed by dihydrofolate reductase: A9174_18835.
L-Methionine <=> Methanethiol. O-Acetyl-L-homoserine + Methanethiol <=> L-Methionine + Acetate (R00651, EC 2.5.1.49). Catalysed by O-acetylhomoserine (thiol)-lyase: A9174_25125.
Thiosulfate <=> Sulfite. Thiosulfate + Cyanide ion <=> Sulfite + Thiocyanate (R01931, EC 2.8.1.1). Catalysed by thiosulfate/3-mercaptopyruvate sulfurtransferase: sseA.
AMP <=> Adenine. AMP + H2O <=> Adenine + D-Ribose 5-phosphate (R00182, EC 3.2.2.4). Catalysed by AMP nucleosidase: A9174_27550.
Adenosine <=> Adenine. Adenosine + Orthophosphate <=> Adenine + alpha-D-Ribose 1-phosphate (R01561, EC 2.4.2.1). Catalysed by purine-nucleoside phosphorylase: A9174_09255; purine-nucleoside phosphorylase: A9174_21900; purine-nucleoside/S-methyl-5'-thioadenosine phosphorylase / adenosine deaminase: A9174_11525.
AMP <=> Adenine. AMP + Diphosphate <=> Adenine + 5-Phospho-alpha-D-ribose 1-diphosphate (R00190, EC 2.4.2.7). Catalysed by adenine phosphoribosyltransferase: A9174_11440.
ATP <=> AMP. ATP + H2O <=> AMP + Diphosphate (R00087, EC 3.6.1.9). Catalysed by nucleoside triphosphate diphosphatase: A9174_23185.
ATP <=> 3',5'-Cyclic AMP. ATP <=> 3',5'-Cyclic AMP + Diphosphate (R00089, EC 4.6.1.1). Catalysed by adenylate cyclase: A9174_04020.
3',5'-Cyclic AMP <=> AMP. 3',5'-Cyclic AMP + H2O <=> AMP (R00191, EC 3.1.4.53). Catalysed by 3',5'-cyclic-AMP phosphodiesterase: A9174_07435, A9174_08040.
dATP <=> dADP. dATP + Pyruvate <=> dADP + Phosphoenolpyruvate (R01138, EC 2.7.1.40). Catalysed by pyruvate kinase: A9174_06710.
dADP <=> dAMP. ATP + dAMP <=> ADP + dADP (R01547, EC 2.7.4.3). Catalysed by adenylate kinase: A9174_23530.
dAMP <=> Deoxyadenosine. dAMP + H2O <=> Deoxyadenosine + Orthophosphate (R02088, EC 3.1.3.5, 3.1.3.89). Catalysed by 5'/3'-nucleotidase: A9174_07495, A9174_20835; 5'-nucleotidase: A9174_27300; 5'-nucleotidase / UDP-sugar diphosphatase: A9174_09780.
Deoxyadenosine <=> Deoxyinosine. Deoxyadenosine + H2O <=> Deoxyinosine + Ammonia (R02556, EC 3.5.4.4). Catalysed by adenosine deaminase: A9174_09235.
Deoxyadenosine <=> Adenine. Deoxyadenosine + Orthophosphate <=> Adenine + 2-Deoxy-D-ribose 1-phosphate (R02557, EC 2.4.2.1). Catalysed by purine-nucleoside phosphorylase: A9174_09255; purine-nucleoside phosphorylase: A9174_21900.
Sulfite <=> Sulfate. Sulfite + Quinone + H2O <=> Sulfate + Hydroquinone (R11487, EC 1.8.5.6). Catalysed by sulfite dehydrogenase (quinone) subunit SoeA: A9174_33505; sulfite dehydrogenase (quinone) subunit SoeB: A9174_33510; sulfite dehydrogenase (quinone) subunit SoeC: A9174_33515.
Dimethyl sulfone <=> Methanesulfonic acid. Dimethyl sulfone + 2 Reduced FMN + 2 Oxygen <=> Methanesulfonic acid + Formaldehyde + 2 FMN + 2 H2O (R10203, EC 1.14.14.35). Catalysed by dimethylsulfone monooxygenase: A9174_01440.
Methanesulfonic acid <=> Sulfite. Methanesulfonic acid + Reduced FMN + Oxygen <=> FMN + Sulfite + H2O + Formaldehyde (R10206, EC 1.14.14.34, 1.14.14.5). Catalysed by FMN reductase: A9174_01405; alkanesulfonate monooxygenase: A9174_01450, A9174_05540.
L-Methionine <=> Methanethiol. L-Methionine + H2O <=> Methanethiol + Ammonia + 2-Oxobutanoate (R00654, EC 4.4.1.11). Catalysed by methionine-gamma-lyase: A9174_18190.
L-Methionine <=> L-Methionine S-oxide. L-Methionine + Thioredoxin disulfide + H2O <=> L-Methionine S-oxide + Thioredoxin (R02025, EC 1.8.4.14). Catalysed by L-methionine (R)-S-oxide reductase: A9174_15880.
